AGORA2 Gemella sanguinis M325: Glutamate metabolism
Organism: Gemella sanguinis M325
7 reactions and 7 genes.
Reactions are grouped by the subsystem they have in other AGORA2 strains.

1. glutamate racemase (GLUR), EC 5.1.1.3
   D-Glutamate <-> L-glutamate  (cytoplasm)
   Genes: 562983.3.1623.peg

2. Glutamine Synthetase (GLNS), EC 6.3.1.2
   ATP + L-glutamate + Ammonium -> ADP + L-glutamine + proton + hydrogenphosphate  (cytoplasm)
   Genes: 562983.3.42_18.peg

3. L-Glutamate:NADP+ oxidoreductase (transaminating) (GLUOX), EC 1.4.1.13
   2 L-glutamate + Nicotinamide adenine dinucleotide phosphate <-> 2-Oxoglutarate + L-glutamine + proton + Nicotinamide adenine dinucleotide phosphate - reduced  (cytoplasm)
   Genes: g.2335.peg.346

4. glutamate dehydrogenase (NADP) (GLUDy), EC 1.4.1.4
   L-glutamate + Water + Nicotinamide adenine dinucleotide phosphate <-> 2-Oxoglutarate + proton + Nicotinamide adenine dinucleotide phosphate - reduced + Ammonium  (cytoplasm)
   Genes: 562983.3.290_2.peg

5. glutamate synthase (NADH2) (GLUSx), EC 1.4.1.13
   2-Oxoglutarate + L-glutamine + proton + Nicotinamide adenine dinucleotide - reduced -> 2 L-glutamate + Nicotinamide adenine dinucleotide  (cytoplasm)
   Genes: 562983.3.289_1.peg

6. glutamate dehydrogenase (NAD) (GLUDxi), EC 1.4.1.4
   L-glutamate + Water + Nicotinamide adenine dinucleotide -> 2-Oxoglutarate + proton + Nicotinamide adenine dinucleotide - reduced + Ammonium  (cytoplasm)
   Genes: 562983.3.290_6.peg

7. glutamate synthase (NADPH) (GLUSy), EC 1.4.1.13
   2-Oxoglutarate + L-glutamine + proton + Nicotinamide adenine dinucleotide phosphate - reduced -> 2 L-glutamate + Nicotinamide adenine dinucleotide phosphate  (cytoplasm)
   Genes: 562983.3.peg.289

Genes: 562983.3.42_18.peg, 562983.3.290_6.peg, 562983.3.290_2.peg, g.2335.peg.346, 562983.3.1623.peg, 562983.3.289_1.peg, 562983.3.peg.289